One subsystem of Mada106 (Talon-Jost/SynCom), a genome-scale metabolic model of an organism or community that the file does not name: 5 reactions and 5 genes.

- L-Serine + Homocysteine <-> H2O + Cystathionine in the cytosol. L-Serine hydro-lyase (adding homocysteine) (EC 4.2.1.22, 4.2.1.21), encoded by gnl_DSMZ_unitig_0_quiver_consensus_2511238_2509865. KEGG R01289; MetaNetX MNXR106903.
- L-Serine + Selenohomocysteine <-> H2O + Selenocystathionine in the cytosol. L-Serine hydro-lyase (adding homocysteine) (EC 4.2.1.22, 4.2.1.21), encoded by gnl_DSMZ_unitig_0_quiver_consensus_2511238_2509865. KEGG R04942; MetaNetX MNXR104317.
- L-Serine + Homocysteine <-> H2O + (2R)-2-azaniumyl-4-{[(2R)-2-azaniumyl-2-carboxylatoethyl]sulfanyl}butanoate in the cytosol. L-serine hydro-lyase (adding homocysteine; L-cystathionine-forming) (EC 4.2.1.22, 4.2.1.21), encoded by gnl_DSMZ_unitig_0_quiver_consensus_2511238_2509865.
- L-Cysteine + Sulfite -> H+ + H2S + L-Cysteate in the cytosol. L-cysteine hydrogen-sulfide-lyase (adding sulfite; L-cysteate-forming) (EC 4.4.1.10), encoded by gnl_DSMZ_unitig_0_quiver_consensus_1153011_1154315 or gnl_DSMZ_unitig_0_quiver_consensus_1877737_1876727 or gnl_DSMZ_unitig_0_quiver_consensus_2509802_2508678 or gnl_DSMZ_unitig_0_quiver_consensus_958988_957942. KEGG R00901; MetaNetX MNXR106739.
- H+ + L-Serine + H2S <-> H2O + L-Cysteine in the cytosol. L-serine hydro-lyase (adding hydrogen sulfide, L-cysteine-forming) (EC 4.2.1.22, 4.2.1.21), encoded by gnl_DSMZ_unitig_0_quiver_consensus_2511238_2509865. KEGG R00891; MetaNetX MNXR96986.

Genes: gnl_DSMZ_unitig_0_quiver_consensus_1153011_1154315, gnl_DSMZ_unitig_0_quiver_consensus_1877737_1876727, gnl_DSMZ_unitig_0_quiver_consensus_2509802_2508678, gnl_DSMZ_unitig_0_quiver_consensus_958988_957942, gnl_DSMZ_unitig_0_quiver_consensus_2511238_2509865

Subsystem: PWY-8359